Alanine and aspartate metabolism in Staphylococcus epidermidis VCU028
Subsystem of AGORA2 Staphylococcus epidermidis VCU028, a genome-scale metabolic model of Staphylococcus epidermidis VCU028, version 2.01. It holds 11 reactions and 9 genes.

- L-alanine + Water + Nicotinamide adenine dinucleotide -> proton + Nicotinamide adenine dinucleotide - reduced + Ammonium + Pyruvate in the cytosol. L-alanine dehydrogenase (EC 1.4.1.1), encoded by 904317.3.405.peg.
- 2-methyl-3-oxopropanoate + L-alanine <-> (S)-3-aminoisobutyric acid + Pyruvate in the cytosol. ala-L[c]:3-oxopropanoate aminotransferase (EC 2.6.1.18), encoded by dat.
- L-alanine <-> D-alanine in the cytosol. Alanine Racemase (EC 5.1.1.1), encoded by 904317.3.1149.peg.
- 2 D-alanine + ATP -> ADP + D-Alanyl-D-alanine + proton + hydrogenphosphate in the cytosol. D-alanine--D-alanine ligase (EC 6.3.2.4), no gene assigned.
- 4-hydroxy-2-oxoglutarate(2-) + D-aspartate <-> erythro-4-hydroxy-L-glutamate(1-) + Oxaloacetate in the cytosol. D-Aspartate:2-oxoglutarate aminotransferase, encoded by dat.
- 2-Oxoglutarate + L-aspartate <-> L-glutamate + Oxaloacetate in the cytosol. Aspartate Transaminase (EC 2.6.1.1), encoded by 904317.3.1298.peg.
- N-acetyl-L-aspartate(2-) + Water -> Acetate + L-aspartate in the cytosol. N-Acetyl-L-Aspartate Amidohydrolase (EC 3.5.1.15), encoded by SEVCU028_RS03625.
- L-aspartate + ATP + L-citrulline -> AMP + N(omega)-(L-Arginino)succinate + proton + Diphosphate in the cytosol. Argininosuccinate Synthase (EC 6.3.4.5), encoded by 904317.3.29_23.peg.
- N(omega)-(L-Arginino)succinate <-> L-arginine + Fumarate in the cytosol. Argininosuccinate Lyase (EC 4.3.2.1), encoded by 904317.3.1581_25.peg or 904317.3.28_26.peg.
- L-aspartate + ATP + L-glutamine + Water -> AMP + L-asparagine + L-glutamate + proton + Diphosphate in the cytosol. Asparagine Synthase (Glutamine-Hydrolysing) (EC 6.3.5.4), no gene assigned.
- L-asparagine + Water -> L-aspartate + Ammonium in the cytosol. L-Asparagine Amidohydrolase / Cyanoamino Acid Metabolism / Nitrogen Metabolism Ec:3.5.1.1 Ec:3.5.1.38, encoded by 904317.3.189_15.peg.